Propanoate metabolism in Latilactobacillus fuchuensis DSM 14340 = JCM 11249
Subsystem of Lactobacillus fuchuensis DSM 14340 = JCM 11249 (Tjmoutinho/Lactobacillus), a genome-scale metabolic model of Latilactobacillus fuchuensis DSM 14340 = JCM 11249. It holds 10 reactions and 15 genes.
The model file names no subsystems; reactions are grouped by the subsystem or pathway that their identifiers have in BiGG, VMH, KEGG or MetaCyc, so a group may be only a fragment of its pathway.

1. Malonyl-CoA:pyruvate carboxytransferase, EC 2.1.3.1
   Pyruvate + Malonyl-CoA ⇌ Acetyl-CoA + Oxaloacetate  (cytosol)
   Genes: 1423747_._3_._peg_._963

2. (S)-2-Methyl-3-oxopropanoyl-CoA:pyruvate carboxyltransferase, EC 2.1.3.1
   Pyruvate + D-methylmalonyl-CoA ⇌ Oxaloacetate + Propionyl-CoA  (cytosol)
   Genes: 1423747_._3_._peg_._963

3. propanoyl-CoA:formate C-propanoyltransferase, EC 2.3.1.-, 2.3.1.54
   CoA + 2-Oxobutyrate ⇌ Formate + Propionyl-CoA  (cytosol)
   Genes: 1423747_._3_._peg_._938

4. propanoyl-CoA:phosphate propanoyltransferase, EC 2.3.1.-, 2.3.1.222, 2.3.1.8
   Phosphate + Propionyl-CoA ⇌ CoA + Propionyl phosphate  (cytosol)
   Genes: 1423747_._3_._peg_._1131

5. ATP:propanoate phosphotransferase, EC 2.7.2.1, 2.7.2.15
   ATP + Propionate ⇌ ADP + Propionyl phosphate  (cytosol)
   Genes: 1423747_._3_._peg_._102 or 1423747_._3_._peg_._1538 or 1423747_._3_._peg_._221 or 1423747_._3_._peg_._53

6. Propane-1,2-diol hydro-lyase, EC 4.2.1.28
   1,2-Propanediol → H2O + Propanal  (cytosol)
   Genes: 1423747_._3_._peg_._235 or 1423747_._3_._peg_._233 or 1423747_._3_._peg_._234

7. Propane-1,3-diol:NAD+ 1-oxidoreductase, EC 1.1.1.1, 1.1.1.202
   NADH + H+ + Propanal ⇌ NAD + Optal  (cytosol)
   Genes: 1423747_._3_._peg_._1246

8. glycerone-phosphate phosphate-lyase (methylglyoxal-forming), EC 4.2.3.3
   Glycerone-phosphate → Phosphate + 2-Oxopropanal  (cytosol)
   Genes: 1423747_._3_._peg_._1707

9. (S)-Methylmalonyl-CoA hydrolase, EC 3.1.2.17
   H2O + D-methylmalonyl-CoA ⇌ CoA + H+ + Methylmalonate  (cytosol)
   Genes: 1423747_._3_._peg_._769

10. 2-Hydroxybutyrate:NAD+ oxidoreductase, EC 1.1.1.27
   NAD + 2-Hydroxybutyrate ⇌ NADH + H+ + 2-Oxobutyrate  (cytosol)
   Genes: 1423747_._3_._peg_._1798 or 1423747_._3_._peg_._184

Genes: 1423747_._3_._peg_._963, 1423747_._3_._peg_._235, 1423747_._3_._peg_._233, 1423747_._3_._peg_._234, 1423747_._3_._peg_._938, 1423747_._3_._peg_._1707, 1423747_._3_._peg_._1131, 1423747_._3_._peg_._102, 1423747_._3_._peg_._1538, 1423747_._3_._peg_._221, 1423747_._3_._peg_._53, 1423747_._3_._peg_._769, 1423747_._3_._peg_._1246, 1423747_._3_._peg_._1798, 1423747_._3_._peg_._184